One subsystem of AGORA2 Escherichia coli H489, a genome-scale metabolic model of Escherichia coli H489, version 2.01: 13 reactions and 13 genes.

- N6-(1,2-Dicarboxyethyl)-AMP <=> AMP + Fumarate in the cytosol. adenylsuccinate lyase (EC 4.3.2.2), encoded by (ERGG_RS18310 or WP_000423729.1) or (WP_000423729.1 or ERGG_RS18310). Rhea 16856; KEGG R01083; MetaNetX MNXR95493.
- (S)-2-[5-Amino-1-(5-phospho-D-ribosyl)imidazole-4-carboxamido]succinate <=> 5-Amino-1-(5-Phospho-D-ribosyl)imidazole-4-carboxamide + Fumarate in the cytosol. adenylosuccinate lyase (EC 4.3.2.2), encoded by (ERGG_RS18310 or WP_000423729.1) or (ERGG_RS18310 or WP_000423729.1). MetaNetX MNXR95494.
- 10-Formyltetrahydrofolate + 5-Amino-1-(5-Phospho-D-ribosyl)imidazole-4-carboxamide <=> 5-Formamido-1-(5-phospho-D-ribosyl)imidazole-4-carboxamide + 5,6,7,8-Tetrahydrofolate in the cytosol. Phosphoribosylaminoimidazolecarboxamide Formyltransferase (EC 2.1.2.3), encoded by 656404.3.4736_12.peg. Rhea 22195; KEGG R04560; MetaNetX MNXR95639.
- H2O + IMP <=> 5-Formamido-1-(5-phospho-D-ribosyl)imidazole-4-carboxamide in the cytosol. IMP Cyclohydrolase (EC 2.1.2.3, 3.5.4.10), encoded by 656404.3.4736_12.peg. Rhea 18448; KEGG R01127; MetaNetX MNXR100783.
- L-glutamine + H2O + 5-Phospho-alpha-D-ribose 1-diphosphate => L-glutamate + Diphosphate + 5-Phospho-beta-D-ribosylamine in the cytosol. Glutamine Phosphoribosyldiphosphate Amidotransferase (EC 2.4.2.14), encoded by 656404.3.2152.peg. Rhea 14908; KEGG R01072; MetaNetX MNXR100287.
- ATP + Glycine + 5-Phospho-beta-D-ribosylamine => ADP + N1-(5-Phospho-D-ribosyl)glycinamide + H+ + phosphate in the cytosol. phosphoribosylglycinamide synthetase (EC 6.3.4.13), encoded by 656404.3.4735.peg. MetaNetX MNXR69784.
- 10-Formyltetrahydrofolate + N1-(5-Phospho-D-ribosyl)glycinamide => N2-Formyl-N1-(5-phospho-D-ribosyl)glycinamide + H+ + 5,6,7,8-Tetrahydrofolate in the cytosol. phosphoribosylglycinamide formyltransferase, irreversible (EC 2.1.2.2), encoded by 656404.3.1636_4.peg or 656404.3.2325_3.peg. MetaNetX MNXR2551.
- ATP + N2-Formyl-N1-(5-phospho-D-ribosyl)glycinamide + L-glutamine + H2O => ADP + 2-(Formamido)-N1-(5-phospho-D-ribosyl)acetamidine + L-glutamate + H+ + phosphate in the cytosol. Phosphoribosylformylglycinamidine Synthase (EC 6.3.5.3), encoded by 656404.3.2404_5_6.peg or 656404.3.2404_5_6.peg. MetaNetX MNXR103165.
- ATP + 2-(Formamido)-N1-(5-phospho-D-ribosyl)acetamidine => ADP + 5-amino-1-(5-phospho-D-ribosyl)imidazole + 2 H+ + phosphate in the cytosol. phosphoribosylaminoimidazole synthase (EC 6.3.3.1), encoded by 656404.3.2324_8.peg. MetaNetX MNXR103157.
- 5-amino-1-(5-phospho-D-ribosyl)imidazole + ATP + Bicarbonate => 5-amino-1-(5-phospho-D-ribosyl)imidazole-4-carboxylate + ADP + H+ + phosphate in the cytosol. Phosphoribosylaminoimidazole carboxylase (EC 4.1.1.21), encoded by 656404.3.288_9.peg. MetaNetX MNXR79878.
- 5-amino-1-(5-phospho-D-ribosyl)imidazole-4-carboxylate + L-aspartate + ATP => (S)-2-[5-Amino-1-(5-phospho-D-ribosyl)imidazole-4-carboxamido]succinate + ADP + H+ + phosphate in the cytosol. phosphoribosylaminoimidazolesuccinocarboxamide synthase (EC 6.3.2.6), encoded by 656404.3.2299_10.peg. MetaNetX MNXR103158.
- ATP + Formate + N1-(5-Phospho-D-ribosyl)glycinamide => ADP + N2-Formyl-N1-(5-phospho-D-ribosyl)glycinamide + H+ + phosphate in the cytosol. GAR transformylase-T (EC 2.1.2.-), encoded by ERGG_RS14925. MetaNetX MNXR2552.
- ATP + Inosine => ADP + H+ + IMP in the cytosol. Insosine Kinase (EC 2.7.1.73), encoded by ERGG_RS21450. Rhea 21143; KEGG R01131; MetaNetX MNXR100845.

Subsystem: Purine synthesis